KBase model GCF_002215215.1, a genome-scale metabolic model of Granulosicoccus antarcticus IMCC3135: subsystems with one or two reactions
The model file names no subsystems; reactions are grouped by the subsystem or pathway that their identifiers have in BiGG, VMH, KEGG or MetaCyc, so a group may be only a fragment of its pathway.

Biosynthesis of siderophore group nonribosomal peptides
- H2O + Isochorismate -> Pyruvate + 2,3-Dihydroxy-2,3-dihydrobenzoate in the cytosol. Isochorismate pyruvate-hydrolase (EC 3.3.2.1), encoded by IMCC3135_RS30165 and IMCC3135_RS19040 and IMCC3135_RS03540.
- Isochorismate -> Pyruvate + SALC in the cytosol. isochorismate pyruvate-lyase (salicylate-forming) (EC 4.2.99.21), encoded by IMCC3135_RS32065.

Cysteine Metabolism
- H2O + ATP + GTP + Sulfate <-> Phosphate + PPi + GDP + H+ + APS in the cytosol. Sulfate adenyltransferase, encoded by IMCC3135_RS10085 and IMCC3135_RS10080.
- H2S2O3 + O-Acetyl-L-serine + trdrd -> Acetate + H+ + Sulfite + L-Cysteine + trdox in the cytosol. O3-acetyl-L-serine:thiosulfate 2-amino-2-carboxyethyltransferase (reducing, L-cysteine-forming) (EC 2.5.1.47, 2.5.1.49), encoded by IMCC3135_RS14260.

glycerol-3-phosphate to cytochrome bo oxidase electron transfer
- Glycerol-3-phosphate + Ubiquinone-8 -> Glycerone-phosphate + Ubiquinol-8 in the cytosol. sn-glycerol 3-phosphate:ubiquinone-8 oxidoreductase (EC 1.1.5.3, 1.1.99.5), encoded by IMCC3135_RS02265 and IMCC3135_RS28085.
- Glycerol-3-phosphate + 2-Demethylmenaquinone 8 -> Glycerone-phosphate + 2-Demethylmenaquinol 8 in the cytosol. anaerobic glycerol-3-phosphate dehydrogenase (EC 1.1.5.3, 1.1.99.5), encoded by IMCC3135_RS02265 and IMCC3135_RS28085.

superpathway of (Kdo)2-lipid A biosynthesis
- D-Arabinose5-phosphate <-> D-Ribulose5-phosphate in the cytosol. D-arabinose-5-phosphate aldose-ketose-isomerase (EC 5.3.1.13), encoded by IMCC3135_RS07390 and IMCC3135_RS29005.

(aminomethyl)phosphonate degradation
- H2O + PPi -> 2 Phosphate + H+ in the cytosol. diphosphate phosphohydrolase (EC 3.6.1.1), encoded by IMCC3135_RS32275.

Taurine and hypotaurine metabolism
- ATP + Acetate <-> ADP + Acetylphosphate in the cytosol. ATP:acetate phosphotransferase (EC 2.7.2.1, 2.7.2.15), encoded by IMCC3135_RS27060 and IMCC3135_RS23185.
- Phosphate + Acetyl-CoA <-> CoA + Acetylphosphate in the cytosol. acetyl-CoA:phosphate acetyltransferase (EC 2.3.1.8), encoded by IMCC3135_RS00610 and IMCC3135_RS19690 and IMCC3135_RS23180.

Purine and Pyrimidine Biosynthesis
- S-Dihydroorotate + Menaquinone 8 -> Orotate + Menaquinol 8 in the cytosol. dihydroorotic acid (menaquinone-8) (EC 1.3.3.1), encoded by IMCC3135_RS04675.

Methane metabolism
- H2O + D-fructose-1,6-bisphosphate -> Phosphate + D-fructose-6-phosphate in the cytosol. D-Fructose-1,6-bisphosphate 1-phosphohydrolase (EC 3.1.3.11), encoded by IMCC3135_RS10150.
- D-fructose-1,6-bisphosphate <-> Glycerone-phosphate + Glyceraldehyde3-phosphate in the cytosol. D-fructose-1,6-bisphosphate D-glyceraldehyde-3-phosphate-lyase (glycerone-phosphate-forming) (EC 4.1.2.13), encoded by IMCC3135_RS33430 or (IMCC3135_RS07370 and IMCC3135_RS10625).

Naphthalene degradation
- Fumarate + 2-Methylnaphthalene -> Naphthyl-2-methyl-succinic acid in the cytosol. rxn04712 (EC 4.1.99.-), encoded by IMCC3135_RS32065.
- Succinyl-CoA + Naphthyl-2-methyl-succinic acid <-> Succinate + Naphthyl-2-methyl-succinyl-CoA in the cytosol. rxn04713 (EC 2.8.3.-), encoded by IMCC3135_RS17180.

Cyanoamino acid metabolism
- L-Glutamate + L-3-Cyanoalanine <-> H2O + gamma-Glutamyl-beta-cyanoalanine in the cytosol. (5-Glutamyl)-peptide:amino-acid 5-glutamyltransferase (EC 2.3.2.2), encoded by IMCC3135_RS13295 and IMCC3135_RS03275 and IMCC3135_RS02535 and IMCC3135_RS18270.

Vitamin B12 metabolism
- 0.5 O2 + H+ + Precorrin 3A <-> Precorrin 3B in the cytosol. Precorrin 3A + Oxygen <=> Precorrin 3B, encoded by IMCC3135_RS08775.

Teichoic acid biosynthesis
- Isopentenyldiphosphate + all-trans-Hexaprenyl diphosphate -> PPi + H+ + all-trans-Heptaprenyl diphosphate in the cytosol. trans-hexaprenyltranstransferase (EC 2.5.1.-, 2.5.1.30), encoded by IMCC3135_RS01665.

superpathway of phospholipid biosynthesis I (bacteria)
- Glycerol-3-phosphate + strcoa -> CoA + 1-octadecanoyl-sn-glycerol 3-phosphate in the cytosol. acyl-CoA:sn-glycerol-3-phosphate 1-O-acyltransferase (EC 2.3.1.15), encoded by IMCC3135_RS06350 or (IMCC3135_RS05105 and IMCC3135_RS21560).

Peptidoglycan Metabolism
- ATP + NH3 + Undecaprenyl-diphospho-N-acetylmuramoyl-(N-acetylglucosamine)-L-alanyl-D-glutamyl-L-lysyl-D-alanyl-D-alanine -> ADP + Phosphate + H+ + Undecaprenyl-diphospho-N-acetylmuramoyl-(N-acetylglucosamine)-L-alanyl-D-glutaminyl-L-lysyl-D-alanyl-D-alanine in the cytosol. Undecaprenyl-diphospho-N-acetylmuramoyl-(N-acetylglucosamine)- (EC 6.3.1.2), encoded by IMCC3135_RS04815 and IMCC3135_RS27765.

Lipoic acid metabolism
- ATP + Lipoate <-> PPi + Lipoyl-AMP in the cytosol. ATP:lipoate adenylyltransferase (EC 2.7.7.63), encoded by IMCC3135_RS18380.

superoxide radicals degradation
- 2 H+ + 2 O2- -> O2 + H2O2 in the cytosol. Superoxide:superoxide oxidoreductase (EC 1.15.1.1), encoded by IMCC3135_RS31460 or IMCC3135_RS19235.

superpathway of chorismate metabolism
- H2O + GTP -> Formate + H+ + 7,8-Dihydroneopterin 3'-triphosphate in the cytosol. GTP 7,8-8,9-dihydrolase (EC 3.5.4.16), encoded by IMCC3135_RS23110.
- 1-4-Dihydroxy-2-naphthoate + Farnesylfarnesylgeraniol -> CO2 + PPi + 2-Demethylmenaquinol 8 in the cytosol. 1,4-dihydroxy-2-naphthoate octaprenyltransferase (EC 2.5.1.74), no gene assigned.

choline-O-sulfate degradation
- H2O + Choline sulfate -> Sulfate + H+ + Choline in the cytosol. Choline sulfate sulfohydrolase (EC 3.1.6.6), encoded by IMCC3135_RS27705 and IMCC3135_RS26205 and IMCC3135_RS05915 and IMCC3135_RS03115 and IMCC3135_RS19640 and IMCC3135_RS09390.

Citric Acid Cycle
- Fumarate + Menaquinol 8 <-> Succinate + Menaquinone 8 in the cytosol. fumarate reductase (EC 1.3.99.1), encoded by (IMCC3135_RS13610 and IMCC3135_RS11265) or (IMCC3135_RS19055 and IMCC3135_RS13615 and IMCC3135_RS11270 and IMCC3135_RS11275) or (IMCC3135_RS13610 and IMCC3135_RS11260 and IMCC3135_RS11265 and IMCC3135_RS13625).
- Fumarate + 2-Demethylmenaquinol 8 <-> Succinate + 2-Demethylmenaquinone 8 in the cytosol. fumarate reductase (EC 1.3.99.1), encoded by (IMCC3135_RS13610 and IMCC3135_RS11265) or (IMCC3135_RS19055 and IMCC3135_RS13615 and IMCC3135_RS11270 and IMCC3135_RS11275) or (IMCC3135_RS13610 and IMCC3135_RS11260 and IMCC3135_RS11265 and IMCC3135_RS13625).

Polyketide sugar unit biosynthesis
- 2-Oxoglutarate + dTDP-4-amino-4,6-dideoxy-D-glucose <-> L-Glutamate + dTDP-4-oxo-6-deoxy-D-glucose in the cytosol. dTDP-4-amino-4,6-dideoxy-D-glucose:2-oxoglutarate aminotransferase (EC 2.6.1.33), encoded by IMCC3135_RS22415.

Oxidoreduction of electron transfer metabolites
- NADH [cytosol] + 4.5 H+ [cytosol] + Ubiquinone-8 [cytosol] <-> NAD [cytosol] + 3.5 H+ [extracellular space] + Ubiquinol-8 [cytosol]. NADH dehydrogenase (ubiquinone-8 & 3.5 protons) (EC 1.6.5.3), encoded by IMCC3135_RS10955 and IMCC3135_RS10935 and IMCC3135_RS10960 and IMCC3135_RS14070 and IMCC3135_RS10910 and IMCC3135_RS14075 and IMCC3135_RS10950 and IMCC3135_RS10895 and IMCC3135_RS10905 and IMCC3135_RS10925 and IMCC3135_RS10900 and IMCC3135_RS10915 and IMCC3135_RS10945 and IMCC3135_RS10940 and IMCC3135_RS14085 and IMCC3135_RS10920 and IMCC3135_RS10930.

rubber biosynthesis
- Isopentenyldiphosphate + Farnesyldiphosphate -> PPi + H+ + trans,trans,cis-Geranylgeranyl diphosphate in the cytosol. Farnesyl diphosphate:Isopentenyl diphosphate farnesyl cistransferase (EC 2.5.1.-), encoded by IMCC3135_RS25220.

Lipid A-core biosynthesis (E. coli K-12)
- 3 H+ + kdo2-lipid a + ADP-L-glycero-D-manno-heptose -> ADP + heptosyl-kdo2-lipidA in the cytosol. heptosyltransferase I (LPS core synthesis) (EC 2.4.-.-), no gene assigned.
- ADP-L-glycero-D-manno-heptose + heptosyl-kdo2-lipidA <-> ADP + heptosyl-heptosyl-kdo2-lipidA in the cytosol. heptosyltransferase II (LPS core synthesis) (EC 2.-.-.-), encoded by IMCC3135_RS03455.

Alanine and Aspartate Metabolism
- H2O + FAD + H+ + D-Alanine <-> NH3 + Pyruvate + FADH2 in the cytosol. D-Amino acid dehydrogenase (EC 1.4.99.1), encoded by IMCC3135_RS19940 and IMCC3135_RS31110 and IMCC3135_RS17780 and IMCC3135_RS19985 and IMCC3135_RS29895.

heterolactic fermentation
- NAD + 6-Phospho-D-gluconate <-> NADH + CO2 + D-Ribulose5-phosphate in the cytosol. rxn11040 (EC 1.1.1.343, 1.1.1.44), encoded by IMCC3135_RS10690 and IMCC3135_RS00775.

ATP biosynthesis
- ADP [cytosol] + Phosphate [cytosol] + 4 H+ [extracellular space] <-> H2O [cytosol] + ATP [cytosol] + 3 H+ [cytosol]. F(1)-ATPase (EC 3.6.3.14, 7.1.2.2), encoded by IMCC3135_RS33715 and IMCC3135_RS23165 and IMCC3135_RS33700 and IMCC3135_RS33705 and IMCC3135_RS33695 and IMCC3135_RS23130 and IMCC3135_RS23160 and IMCC3135_RS23125 and IMCC3135_RS33710.

Biotin metabolism
- S-Adenosyl-L-methionine + 8-Amino-7-oxononanoate <-> 7-8-Diaminononanoate + S-Adenosyl-4-methylthio-2-oxobutanoate in the cytosol. S-Adenosyl-L-methionine:8-amino-7-oxononanoate aminotransferase (EC 2.6.1.62), encoded by IMCC3135_RS23325 and IMCC3135_RS27490.

adenosylcobalamin biosynthesis II (aerobic)
- S-Adenosyl-L-methionine + UroporphyrinogenIII <-> S-Adenosyl-homocysteine + H+ + Precorrin 1 in the cytosol. S-adenosyl-L-methionine:uroporphyrinogen-III C-methyltransferase (EC 2.1.1.107), encoded by IMCC3135_RS06975.
- S-Adenosyl-L-methionine + Precorrin 1 <-> S-Adenosyl-homocysteine + Precorrin 2 in the cytosol. S-adenosyl-L-methionine:precorrin-1 C-methyltransferase (EC 2.1.1.107), encoded by IMCC3135_RS06975.

superpathway of methylglyoxal degradation
- D-Lactate + Ubiquinone-8 -> Pyruvate + Ubiquinol-8 in the cytosol. D-lactate dehydrogenase (EC 1.1.-.-, 1.1.2.4, 1.1.5.-), encoded by IMCC3135_RS12345.

aerobic respiration I (cytochrome c)
- NADH + H+ + Ubiquinone-8 -> NAD + Ubiquinol-8 in the cytosol. dihydronicotinamide adenine dinucleotide-coenzyme Q reductase (EC 1.6.5.2, 1.6.5.3, 1.6.5.9), encoded by IMCC3135_RS17065 and IMCC3135_RS12140.
- Succinate + Ubiquinone-8 <-> Fumarate + Ubiquinol-8 in the cytosol. fumarate reductase complex (i.e. FRD, involved in anaerobic respiration, repressed in aerobic respiration) (EC 1.3.5.1, 1.3.99.1), encoded by (IMCC3135_RS13610 and IMCC3135_RS11265) or (IMCC3135_RS19055 and IMCC3135_RS13615 and IMCC3135_RS11270 and IMCC3135_RS11275) or (IMCC3135_RS13610 and IMCC3135_RS11260 and IMCC3135_RS11265 and IMCC3135_RS13625).

ophiobolin F biosynthesis
- Isopentenyldiphosphate + Geranylgeranyl diphosphate -> PPi + H+ + pendp in the cytosol. geranylgeranyl-diphosphate:isopentenyl-diphosphate transtransferase (EC 2.5.1.81), encoded by IMCC3135_RS01665.

enterobacterial common antigen biosynthesis
- UDP-N-acetylglucosamine + Undecaprenylphosphate <-> UMP + Undecaprenyl diphospho N-acetyl-glucosamine in the cytosol. UDP-N-acetyl-D-glucosamine:undecaprenyl-phosphate N-acetyl-D-glucosamine phosphotransferase (EC 2.7.8.33), encoded by IMCC3135_RS22025.

Quinone Biosynthesis
- Isopentenyldiphosphate + pendp -> PPi + H+ + all-trans-Hexaprenyl diphosphate in the cytosol. PPTT (EC 2.5.1.-, 2.5.1.33), encoded by IMCC3135_RS01665.

Selenocompound metabolism
- H2O + ATP + Selenide <-> Phosphate + AMP + 2 H+ + Selenophosphate in the cytosol. ATP:selenide, water phosphotransferase (EC 2.7.9.3), encoded by IMCC3135_RS26640.

L-methionine salvage from L-homocysteine
- Homocysteine + S-Methyl-L-methionine <-> 2 L-Methionine + H+ in the cytosol. S-methylmethionine homocysteine transmethylase (EC 2.1.1.10), encoded by IMCC3135_RS22700 and IMCC3135_RS14675.

Transport, extracellular
- Phosphate [extracellular space] + 3 Na+ [extracellular space] <-> Phosphate [cytosol] + 3 Na+ [cytosol]. phosphate transport in/out via three Na+ symporter (EC 2.A.58.-.-), encoded by IMCC3135_RS04030 and IMCC3135_RS16370.
- Ca2+ [extracellular space] + H+ [cytosol] -> Ca2+ [cytosol] + H+ [extracellular space]. calcium transport in/out via proton antiporter (EC 2.A.19.-.-), no gene assigned.

long-chain fatty acid activation
- ATP + CoA + ocdca -> PPi + AMP + H+ + strcoa in the cytosol. acyl-coenzyme A ligase (EC 6.2.1.3), encoded by IMCC3135_RS16585 and IMCC3135_RS17135 and IMCC3135_RS23345 and IMCC3135_RS21735 and IMCC3135_RS12270 and IMCC3135_RS03485 and IMCC3135_RS18985 and IMCC3135_RS19845 and IMCC3135_RS03555 and IMCC3135_RS24175 and IMCC3135_RS15085 and IMCC3135_RS32785 and IMCC3135_RS22785.
- ATP + CoA + Myristic acid -> PPi + AMP + H+ + Myristoyl-CoA in the cytosol. acyl-coenzyme A ligase (EC 6.2.1.3), encoded by IMCC3135_RS16585 and IMCC3135_RS17135 and IMCC3135_RS03555 and IMCC3135_RS03485 and IMCC3135_RS12270 and IMCC3135_RS21735 and IMCC3135_RS19845 and IMCC3135_RS18985 and IMCC3135_RS23345 and IMCC3135_RS24175 and IMCC3135_RS15085 and IMCC3135_RS32785 and IMCC3135_RS22785.

Methionine and cysteine metabolism
- Succinate + H+ + Cystathionine <-> L-Cysteine + O-Succinyl-L-homoserine in the cytosol. O-Succinyl-L-homoserine succinate-lyase (adding cysteine) (EC 2.5.1.48), encoded by IMCC3135_RS10285.

L-valine degradation I
- FADH2 + Methacrylyl-CoA -> FAD + H+ + Isobutyryl-CoA in the cytosol. isobutyryl-CoA dehydrogenase (EC 1.3.8.-), encoded by IMCC3135_RS13815.

Valine, leucine, and isoleucine metabolism
- NAD + 3-Hydroxyisobutyrate <-> NADH + H+ + 3-Oxo-2-methylpropanoate in the cytosol. 3-Hydroxy-2-methylpropanoate:NAD+ oxidoreductase (EC 1.1.1.31), encoded by (IMCC3135_RS30500 and IMCC3135_RS02705 and IMCC3135_RS14100 and IMCC3135_RS13825 and IMCC3135_RS15310) or (IMCC3135_RS16890 and IMCC3135_RS33490 and IMCC3135_RS07005 and IMCC3135_RS26995 and IMCC3135_RS31560 and IMCC3135_RS16600 and IMCC3135_RS12580 and IMCC3135_RS17465 and IMCC3135_RS16605 and IMCC3135_RS15060).

Carbon fixation pathways in prokaryotes
- Fumarate + FADH2 -> FAD + Succinate + H+ in the cytosol. Succinate:(acceptor) oxidoreductase (EC 1.3.99.1), encoded by (IMCC3135_RS13615 and IMCC3135_RS11275) or IMCC3135_RS11270 or (IMCC3135_RS13610 and IMCC3135_RS11260 and IMCC3135_RS11265 and IMCC3135_RS13625) or IMCC3135_RS19055.

superpathway of cytosolic glycolysis (plants), pyruvate dehydrogenase and TCA cycle
- NAD + CoA + 2-Oxoglutarate <-> NADH + CO2 + Succinyl-CoA in the cytosol. 2-Oxoglutarate dehydrogenase complex (EC 1.2.1.M9, 1.2.4.2, 1.8.1.4), encoded by IMCC3135_RS32755 or IMCC3135_RS32740 or IMCC3135_RS32750.

Channel-type facilitator
- H+ [extracellular space] + K+ [cytosol] <-> H+ [cytosol] + K+ [extracellular space]. potassium transport out via proton antiport (EC 2.A.37.-.-), encoded by (IMCC3135_RS04390 and IMCC3135_RS06720) or (IMCC3135_RS06715 and IMCC3135_RS04385).

trehalose biosynthesis I
- UDP-glucose + D-glucose-6-phosphate <-> UDP + Trehalose 6-phosphate in the cytosol. UDPglucose:D-glucose-6-phosphate 1-alpha-D-glucosyltransferase (EC 2.4.1.15), encoded by IMCC3135_RS06860.

Inositol Metabolism
- H2O + DKDI -> H+ + DKH in the cytosol. rxn03931 (EC 3.7.1.-), encoded by IMCC3135_RS21150.

Nucleotide Metabolism
- AMP + Triphosphate <-> ADP + PPi in the cytosol. adenylate kinase (Inorganic triphosphate), encoded by IMCC3135_RS29265.

Aminobenzoate degradation
- H2O + 4-Nitrophenyl phosphate -> Phosphate + PNP in the cytosol. 4-Nitrophenyl phosphate phosphohydrolase (EC 3.1.3.1, 3.1.3.2, 3.1.3.41), encoded by IMCC3135_RS04770 and IMCC3135_RS05580 and IMCC3135_RS01860 and IMCC3135_RS10070 and IMCC3135_RS14600 and IMCC3135_RS29560 and IMCC3135_RS02500.

superpathway of histidine, purine, and pyrimidine biosynthesis
- S-Dihydroorotate + Ubiquinone-8 -> Orotate + Ubiquinol-8 in the cytosol. (S)-dihydroorotate:quinone oxidoreductase (EC 1.3.3.1, 1.3.5.2), encoded by IMCC3135_RS04675.

Transport, Outer Membrane Porin
- K+ [extracellular space] <-> K+ [cytosol]. Potassium uptake (EC 1.A.1.-.-), encoded by IMCC3135_RS05585 and IMCC3135_RS17790 and IMCC3135_RS31220 and IMCC3135_RS07245.

Respiration
- NADP + H+ + Reducedferredoxin <-> NADPH + Oxidizedferredoxin in the cytosol. Ferredoxin:NADP+ oxidoreductase (EC 1.18.1.2), encoded by IMCC3135_RS25475.

pentose phosphate pathway (oxidative branch) I
- NADP + D-glucose-6-phosphate <-> NADPH + H+ + 6-phospho-D-glucono-1-5-lactone in the cytosol. D-glucose-6-phosphate:NADP+ 1-oxidoreductase (EC 1.1.1.363, 1.1.1.49), encoded by IMCC3135_RS14150 and IMCC3135_RS08085.

Fatty acid activation
- ATP + CoA + octadecenoate -> PPi + AMP + Octadecenoyl-CoA in the cytosol. fatty-acid--CoA ligase (octadecenoate), encoded by IMCC3135_RS16585 and IMCC3135_RS17135 and IMCC3135_RS03555 and IMCC3135_RS03485 and IMCC3135_RS12270 and IMCC3135_RS21735 and IMCC3135_RS19845 and IMCC3135_RS18985 and IMCC3135_RS23345 and IMCC3135_RS24175 and IMCC3135_RS15085 and IMCC3135_RS32785 and IMCC3135_RS22785.

L-lysine biosynthesis I
- Pyruvate + L-Aspartate4-semialdehyde -> 2 H2O + H+ + Dihydrodipicolinate in the cytosol. L-Aspartate-4-semialdehyde hydro-lyase (adding pyruvate and cyclizing) (EC 4.2.1.52), no gene assigned.

Threonine and Lysine Metabolism
- NADPH + NH3 + 2 H+ + tetrahydrodipicolinate -> NADP + meso-2,6-Diaminopimelate in the cytosol. diaminopimelate dehydrogenase, no gene assigned.

Fatty acid synthesis
- 16 NADPH + 15 H+ + Acetoacetyl-ACP + 7 Malonyl-acyl-carrierprotein- -> 8 H2O + 16 NADP + 7 CO2 + 7 ACP + Octadecanoyl-ACP in the cytosol. Fatty acid biosynthesis (n-C18:0), no gene assigned.

L-leucine degradation I
- NADH + CO2 + Isovaleryl-CoA -> NAD + CoA + 4MOP in the cytosol. 4-methyl-2-oxopentanoate:NAD+ oxidoreductase (CoA-mehtylpropanoylating) (EC 1.2.1.25), no gene assigned.

Lipids
- 12 NADPH + Acetyl-CoA + 17 H+ + 6 Malonyl-CoA -> 5 H2O + 12 NADP + 7 CoA + 6 CO2 + Myristic acid in the cytosol. b-ketoacyl synthetase (n-C14:0), no gene assigned.